Ether lipid metabolism in Yersinia pestis bv. Antiqua (strain Antiqua)
Subsystem of Path2Models BMID000000141013, a genome-scale metabolic model of Yersinia pestis bv. Antiqua (strain Antiqua). It holds 4 reactions and 1 gene.
The model assigns no subsystems; reactions are grouped by the KEGG pathway of their KEGG reaction, so a group may be only a fragment of its pathway. Arrows are two-way because the pipeline did not curate directions.

- 1-alkyl-sn-glycero-3-phosphocholine + fatty acid anion <=> 2-acyl-1-alkyl-sn-glycero-3-phosphocholine + H2O in the intracellular. Plasmanylcholine 2-acylhydrolase (EC 3.1.1.4), encoded by YPA_0188. KEGG R07387.
- 1-alkyl-sn-glycero-3-phosphocholine + acyl-CoA <=> CoA + 2-acyl-1-alkyl-sn-glycero-3-phosphocholine in the intracellular. Acyl-CoA:1-alkyl-sn-glycero-3-phosphocholine O-acyltransferase (EC 2.3.1.23, 2.3.1.63), encoded by YPA_0188. KEGG R03438.
- 1-(alk-1-enyl)-sn-glycero-3-phosphoethanolamine + fatty acid anion <=> 1-(alk-1-enyl)-2-acyl-sn-glycero-3-phosphoethanolamine + H2O in the intracellular. Plasmenylethanolamine 2-acylhydrolase (EC 3.1.1.4), encoded by YPA_0188. KEGG R07379.
- CoA + 1-(alk-1-enyl)-2-acyl-sn-glycero-3-phosphoethanolamine <=> acyl-CoA + 1-(alk-1-enyl)-sn-glycero-3-phosphoethanolamine in the intracellular. Acyl-CoA:1-alkenylglycerophosphoethanolamine O-acyltransferase (EC 2.3.1.121), encoded by YPA_0188. KEGG R04413.